GALACTOSE METABOLISM in an organism or community that the file does not name
Subsystem of reduced_model_S4 (LewisLabUCSD/iCHO3K), a genome-scale metabolic model of an organism or community that the file does not name. It holds 10 reactions and 19 genes.

1. UTP-glucose-1-phosphate uridylyltransferase (GALU)
   proton + Uridine 5'-triphosphate + d-glucose 1-phosphate ⇌ diphosphate + udpglucose  (cytosol)
   Genes: Ugp2

2. GapFill-R01100
   h2o + lactose ⇌ d-glucose + d-galactose  (cytosol)
   Genes: Lct

3. galactokinase (GALK)
   atp c10h12n5o13p3 + d-galactose → proton + adp c10h12n5o10p2 + alpha-d-galactose 1-phosphate  (cytosol)
   Genes: Galk1 or Galk2

4. BiGGRxn35 (GALT), EC 2.7.7.10, 2.7.7.64
   proton + Uridine 5'-triphosphate + alpha-d-galactose 1-phosphate ⇌ diphosphate + udpgalactose  (cytosol)
   Genes: Galt

5. D-Galactose:NADP+ 1-oxidoreductase (GALOR), EC 1.1.1.21
   proton + nicotinamide adenine dinucleotide phosphate - reduced + d-galactose ⇌ nicotinamide adenine dinucleotide phosphate + galactitol  (cytosol)
   Genes: Akr1b1 or Akr1b8 or Akr1a1

6. Ketohexokinase (HMR_8761)
   atp c10h12n5o13p3 + d-tagatose → proton + adp c10h12n5o10p2 + d-tagatofuranose 6-phosphate(2-)  (cytosol)
   Genes: Khk

7. Fructose-Bisphosphate Aldolase (HMR_8762)
   d-tagatofuranose 6-phosphate(2-) ⇌ dihydroxyacetone phosphate + d-glyceraldehyde  (cytosol)
   Genes: Aldoc or Aldob or Aldoa

8. b-galactosidase, extracellular (LACZe), EC 3.2.1.108, 3.2.1.23
   h2o + lactose c12h22o11 → d-galactose + d-glucose  (extracellular space)
   Genes: Lct or Glb1

9. b-galactosidase,lysosomal (LACZly), EC 3.2.1.108, 3.2.1.23
   h2o + lactose → d-galactose + d-glucose  (lysosome)
   Genes: (Ctsa and Glb1 and Galns and Neu1) or (Ctsa and Glb1)

10. UDPgalactose:D-glucose 4-beta-D-galactosyltransferase, Golgi apparatus (UGALGTg), EC 2.4.1.22
   udpgalactose + d-glucose → proton + udp c9h11n2o12p2 + lactose c12h22o11  (Golgi apparatus)
   Genes: (B4galt1 and Lalba) or (B4galt2 and Lalba)